One subsystem of AGORA2 Pseudomonas putida NBRC 14164, a genome-scale metabolic model of Pseudomonas putida NBRC 14164, version 2.01: 8 reactions and 18 genes.
Reactions are grouped by the subsystem they have in other AGORA2 strains.

- ATP + GTP + H2O + sulfate -> 5-adenylyl sulfate(2-) + GDP + phosphate + Diphosphate in the cytoplasm. Sulfate adenyltransferase (EC 2.7.7.4), encoded by cysD and cysN.
- AMP + FAD + 2 H+ + Sulfite <-> 5-adenylyl sulfate(2-) + FADH2 in the cytoplasm. AMP,sulfite:(FAD) oxidoreductase (EC 1.8.99.2), encoded by PP4_RS01115 and PP4_RS01120.
- 3 H2O + Hydrogen sulfide + 3 NADP+ <-> 5 H+ + 3 NADPH + Sulfite in the cytoplasm. sulfite reductase (NADPH2) (EC 1.8.2.2), encoded by unknown gene and PP4_RS17290.
- hydrogen cyanide + thiosulfate(2-) <-> H+ + Sulfite + thiocyanate in the cytoplasm. Thiosulfate Sulfurtransferase (EC 2.8.1.1), encoded by glpE.
- 2-Oxoglutarate + O2 + Taurine -> Aminoacetaldehyde + CO2 + H+ + Sulfite + Succinate in the cytoplasm. Taurine dioxygenase (EC 1.14.11.17), encoded by tauD or PP4_RS00860 or PP4_RS01165.
- Reduced FMN + O2 + Taurine -> Aminoacetaldehyde + FMN + H2O + H+ + Sulfite in the cytoplasm. FMN-dependent monooxygenase taurine, encoded by PP4_RS16705 or PP4_RS16665 or PP4_RS14185 or ssuD or PP4_RS16735 or PP4_RS16680.
- H2O + Phosphoadenosine phosphosulfate + Reduced thioredoxin -> AMP + 2 H+ + phosphate + Sulfite + Oxidized thioredoxin in the cytoplasm. AMP,sulfite:thioredoxin-disulfide oxidoreductase(adenosine-5-phosphosulfate-forming) (EC 1.8.4.10), encoded by PP4_RS17530 and PP4_RS17530.
- H+ + NADPH + Oxidized thioredoxin <-> NADP+ + Reduced thioredoxin in the cytoplasm. Thioredoxin reductase (EC 1.8.1.9), encoded by PP4_RS06290 or trxB.

Subsystem: Sulfur metabolism